One subsystem of 328812.0 (lanl/friendlyNets), a genome-scale metabolic model of Parabacteroides goldsteinii: 4 reactions and 5 genes.
The model file names no subsystems; reactions are grouped by the subsystem or pathway that their identifiers have in BiGG, VMH, KEGG or MetaCyc, so a group may be only a fragment of its pathway.

- Formaldehyde + GSH <=> S-(Hydroxymethyl)glutathione in the cytosol. S-(hydroxymethyl)glutathione synthase (EC 4.4.1.22), no gene assigned.
- D-fructose-6-phosphate + ATP => D-fructose-1,6-bisphosphate + ADP + H+ in the cytosol. ATP:D-fructose-6-phosphate 1-phosphotransferase (EC 2.7.1.11), encoded by UBD73680.1 or UBD72962.1.
- H2O + D-fructose-1,6-bisphosphate => Phosphate + D-fructose-6-phosphate in the cytosol. D-Fructose-1,6-bisphosphate 1-phosphohydrolase (EC 3.1.3.11), encoded by UBD73036.1.
- D-fructose-1,6-bisphosphate <=> Glycerone-phosphate + Glyceraldehyde3-phosphate in the cytosol. D-fructose-1,6-bisphosphate D-glyceraldehyde-3-phosphate-lyase (glycerone-phosphate-forming) (EC 4.1.2.13), encoded by UBD75572.1 or UBD77612.1.

Subsystem: Methane metabolism